KBase model GCF_000024005.1: Transport, Inner Membrane
Organism: Chitinophaga pinensis DSM 2588
16 reactions and 11 genes.
The model file names no subsystems; reactions are grouped by the subsystem or pathway that their identifiers have in BiGG, VMH, KEGG or MetaCyc, so a group may be only a fragment of its pathway.

reaction | equation | compartment | EC | gene rule | PMID
Cob(1)alamin transport via ABC system | H2O [cytosol] + ATP [cytosol] + Cbl [extracellular space] => ADP [cytosol] + Phosphate [cytosol] + H+ [cytosol] + Cbl [cytosol] | several | 3.6.3.33 | CPIN_RS35750 | -
Lysine/Cadaverine antiporter | L-Lysine [extracellular space] + H+ [extracellular space] + Cadaverine [cytosol] <=> L-Lysine [cytosol] + H+ [cytosol] + Cadaverine [extracellular space] | several | - | CPIN_RS06480 | -
ATP phosphohydrolase (glycerol-3-phosphate-importing) | H2O [cytosol] + ATP [cytosol] + Glycerol-3-phosphate [extracellular space] => ADP [cytosol] + Phosphate [cytosol] + H+ [cytosol] + Glycerol-3-phosphate [cytosol] | several | 3.6.3.20, 7.6.2.j | CPIN_RS28725 | -
nonpolar-amino-acid-transporting ATPase | H2O [cytosol] + ATP [cytosol] + L-Leucine [extracellular space] => ADP [cytosol] + Phosphate [cytosol] + H+ [cytosol] + L-Leucine [cytosol] | several | 3.6.3.22 | CPIN_RS30030 or CPIN_RS30025 | -
L-arabinose transport via proton symport | H+ [extracellular space] + L-Arabinose [extracellular space] <=> H+ [cytosol] + L-Arabinose [cytosol] | several | - | CPIN_RS12115 | -
D-gluconate transport via proton symport, reversible | H+ [extracellular space] + GLCN [extracellular space] <=> H+ [cytosol] + GLCN [cytosol] | several | - | CPIN_RS34675 | -
D-xylose transport in via proton symport | H+ [extracellular space] + Xylose [extracellular space] <=> H+ [cytosol] + Xylose [cytosol] | several | - | CPIN_RS12115 | -
D-glucuronate transport via proton symport, reversible | H+ [extracellular space] + Glucuronate [extracellular space] <=> H+ [cytosol] + Glucuronate [cytosol] | several | 2.A.1.14.- | CPIN_RS33825 | -
D-galacturonate transport via proton symport, reversible | H+ [extracellular space] + D-Galacturonate [extracellular space] <=> H+ [cytosol] + D-Galacturonate [cytosol] | several | 2.A.1.14.- | CPIN_RS33825 | -
D-galactose transport in via proton symport | H+ [extracellular space] + Galactose [extracellular space] <=> H+ [cytosol] + Galactose [cytosol] | several | - | CPIN_RS12115 | -
Glycine betaine transport via ABC system | H2O [cytosol] + ATP [cytosol] + BET [extracellular space] => ADP [cytosol] + Phosphate [cytosol] + H+ [cytosol] + BET [cytosol] | several | 3.A.1.12.- | CPIN_RS24605 | -
nonpolar-amino-acid-transporting ATPase | H2O [cytosol] + ATP [cytosol] + L-Proline [extracellular space] => ADP [cytosol] + Phosphate [cytosol] + H+ [cytosol] + L-Proline [cytosol] | several | 3.6.3.22 | CPIN_RS24605 | -
manganese transport in via proton symport | Mn2+ [extracellular space] + H+ [extracellular space] => Mn2+ [cytosol] + H+ [cytosol] | several | 2.A.55.-.- | CPIN_RS32580 | -
nonpolar-amino-acid-transporting ATPase | H2O [cytosol] + ATP [cytosol] + L-Isoleucine [extracellular space] => ADP [cytosol] + Phosphate [cytosol] + H+ [cytosol] + L-Isoleucine [cytosol] | several | 3.6.3.22 | CPIN_RS30030 or CPIN_RS30025 | -
nonpolar-amino-acid-transporting ATPase | H2O [cytosol] + ATP [cytosol] + L-Valine [extracellular space] => ADP [cytosol] + Phosphate [cytosol] + H+ [cytosol] + L-Valine [cytosol] | several | 3.6.3.22 | CPIN_RS30030 or CPIN_RS30025 | -
L-rhamnose transport via proton symport | H+ [extracellular space] + L-Rhamnose [extracellular space] <=> H+ [cytosol] + L-Rhamnose [cytosol] | several | - | CPIN_RS24425 | -